Path2Models BMID000000142278: Vitamin B6 metabolism
Organism: Amphibacillus xylanus (strain ATCC 51415 / DSM 6626 / JCM 7361 / LMG 17667 / NBRC 15112 / Ep01)
9 reactions and 4 genes.
The model assigns no subsystems; reactions are grouped by the KEGG pathway of their KEGG reaction, so a group may be only a fragment of its pathway. Arrows are two-way because the pipeline did not curate directions.

- H(+) + pyridoxamine 5'-phosphate(1-) + ADP <-> ATP + pyridoxaminium(1+) in the intracellular. ATP:pyridoxal 5'-phosphotransferase (EC 2.7.1.35), encoded by AXY_02810. KEGG R02493.
- H2O + pyridoxamine 5'-phosphate(1-) <-> pyridoxaminium(1+) + phosphate in the intracellular. pyridoxamine-5'-phosphate phosphohydrolase (EC 3.1.3.74), encoded by AXY_02810. KEGG R02494.
- H(+) + pyridoxine 5'-phosphate(2-) + ADP <-> ATP + pyridoxine in the intracellular. ATP:pyridoxine 5'-phosphotransferase (EC 2.7.1.-, 2.7.1.35), encoded by AXY_02810. KEGG R01909.
- H2O + pyridoxine 5'-phosphate(2-) <-> pyridoxine + phosphate in the intracellular. pyridoxine-5'-phosphate phosphohydrolase (EC 3.1.3.74), encoded by AXY_02810. KEGG R01911.
- H2O + 4-(phosphonooxy)-L-threonine <-> 4-hydroxy-L-threonine + phosphate in the intracellular. O-Phospho-4-hydroxy-L-threonine phospho-lyase (adding water) (EC 4.2.3.1), encoded by AXY_08410. KEGG R05086.
- 2-oxoglutarate + 4-(phosphonooxy)-L-threonine <-> (R)-3-hydroxy-2-oxo-4-(phosphonatoooxy)butanoate + L-glutamate in the intracellular. O-Phospho-4-hydroxy-L-threonine:2-oxoglutarate aminotransferase (EC 2.6.1.52), encoded by AXY_21790. KEGG R05085.
- H(+) + pyridoxal 5'-phosphate + 3 H2O + L-glutamate + phosphate <-> D-ribulose 5-phosphate(2-) + L-glutamine zwitterion + D-glyceraldehyde 3-phosphate in the intracellular. Pyridoxal 5-phosphate synthase (EC 4.3.3.6), encoded by AXY_00110. KEGG R07456.
- H(+) + pyridoxal 5'-phosphate + ADP <-> ATP + pyridoxal in the intracellular. ATP:pyridoxal 5'-phosphotransferase (EC 2.7.1.35), encoded by AXY_02810. KEGG R00174.
- pyridoxal + phosphate <-> pyridoxal 5'-phosphate + H2O in the intracellular. pyridoxal-5'-phosphate phosphohydrolase (EC 3.1.3.74), encoded by AXY_02810. KEGG R00173.

Genes: AXY_00110, AXY_02810, AXY_08410, AXY_21790